Cardiolipin Biosynthesis CL(i-12:0/i-16:0/a-17:0/a-17:0)[rac] (PW541966)

Organism: Mus musculus
Category: Metabolic
Propagated by homology from PW458573

Reactions among these elements
1. Dihydroxyacetone phosphate + NADH => Glycerol 3-phosphate + NAD; catalysed by Glycerol-3-phosphate dehydrogenase [NAD(+)], cytoplasmic (Gpd1)
2. Isododecanoyl-CoA + Glycerol 3-phosphate => Coenzyme A + LysoPA(i-12:0/0:0); catalysed by Glycerol-3-phosphate acyltransferase
3. LysoPA(i-12:0/0:0) + Isohexadecanoyl-CoA => PA(i-12:0/i-16:0) + Coenzyme A; catalysed by 1-Acyl-sn-glycerol-3-phosphate acyltransferase epsilon
4. Cytidine triphosphate + PA(i-12:0/i-16:0) => Pyrophosphate + CDP-DG(i-12:0/i-16:0); catalysed by Phosphatidate cytidylyltransferase 2
5. CDP-DG(i-12:0/i-16:0) + Glycerol 3-phosphate => PGP(i-12:0/i-16:0) + Cytidine monophosphate; catalysed by CDP-diacylglycerol--glycerol-3-phosphate 3-phosphatidyltransferase, mitochondrial

Proteins
Glycerol-3-phosphate dehydrogenase [NAD(+)], cytoplasmic (Gpd1, P13707); Glycerol-3-phosphate dehydrogenase [NAD(+)], cytoplasmic (Gpd1, Q5DTS5); 1-Acyl-sn-glycerol-3-phosphate acyltransferase epsilon (Agpat5, Q9D1E8); 1-acyl-sn-glycerol-3-phosphate acyltransferase epsilon (Agpat5, Q8CGN6); Phosphatidate cytidylyltransferase 2 (Cds2, Q99L43); Phosphatidate cytidylyltransferase 2 (Cds2, Q6NSU1); CDP-diacylglycerol--glycerol-3-phosphate 3-phosphatidyltransferase, mitochondrial (Pgs1, Q8BHF7); CDP-diacylglycerol--glycerol-3-phosphate 3-phosphatidyltransferase, mitochondrial (Pgs1, Q8R4R7); Phosphatidylglycerophosphatase and protein-tyrosine phosphatase 1 (Ptpmt1, Q66GT5); Phosphatidylglycerophosphatase and protein-tyrosine phosphatase 1 (Ptpmt1, Q9D622); Glycerol-3-phosphate acyltransferase; Cardiolipin synthase

Genes in the diagram
Gpam, Crls1

Metabolites
CDP-DG(a-17:0/a-17:0); CDP-DG(i-12:0/i-16:0); Coenzyme A; Cytidine monophosphate; Cytidine triphosphate; Dihydroxyacetone phosphate; Glycerol 3-phosphate; Hydrogen Ion; Isododecanoyl-CoA; Isohexadecanoyl-CoA; LysoPA(i-12:0/0:0); NAD; NADH; PA(i-12:0/i-16:0); PG(16:0/16:0); PGP(i-12:0/i-16:0); Phosphate; Pyrophosphate; Water

Description
Cardiolipin (CL) is an important component of the inner mitochondrial membrane where it constitutes about 20% of the total lipid composition. It is essential for the optimal function of numerous enzymes that are involved in mitochondrial energy metabolism (Wikipedia). Cardiolipin biosynthesis occurs mainly in the mitochondria, but there also exists an alternative synthesis route for CDP-diacylglycerol that takes place in the endoplasmic reticulum. This second route may supplement this pathway. All membrane-localized enzymes are coloured dark green in the image. First, dihydroxyacetone phosphate (or glycerone phosphate) from glycolysis is used by the cytosolic enzyme glycerol-3-phosphate dehydrogenase [NAD(+)] to synthesize sn-glycerol 3-phosphate. Second, the mitochondrial outer membrane enzyme glycerol-3-phosphate acyltransferase esterifies an acyl-group to the sn-1 position of sn-glycerol 3-phosphate to form 1-acyl-sn-glycerol 3-phosphate (lysophosphatidic acid or LPA). Third, the enzyme 1-acyl-sn-glycerol-3-phosphate acyltransferase converts LPA into phosphatidic acid (PA or 1,2-diacyl-sn-glycerol 3-phosphate) by esterifying an acyl-group to the sn-2 position of the glycerol backbone. PA is then transferred to the inner mitochondrial membrane to continue cardiolipin synthesis. Fourth, magnesium-dependent phosphatidate cytidylyltransferase catalyzes the conversion of PA into CDP-diacylglycerol. Fifth, CDP-diacylglycerol--glycerol-3-phosphate 3-phosphatidyltransferase synthesizes phosphatidylglycerophosphate (PGP). Sixth, phosphatidylglycerophosphatase and protein-tyrosine phosphatase dephosphorylates PGP to form phosphatidylglycerol (PG). Last, cardiolipin synthase catalyzes the synthesis of cardiolipin by transferring a phosphatidyl group from a second CDP-diacylglycerol to PG. It requires a divalent metal cation cofactor.